Histidine metabolism in an organism or community that the file does not name
Subsystem of fmt.metaG.01044A.bin.149.KEGGprot.extended (emmamglass/reconstructor), a genome-scale metabolic model of an organism or community that the file does not name. It holds 11 reactions and 13 genes.
The model file names no subsystems; reactions are grouped by the subsystem or pathway that their identifiers have in BiGG, VMH, KEGG or MetaCyc, so a group may be only a fragment of its pathway.
Identifiers like rob:CK5_26340 are KEGG genes, often of other species, which seem to stand in for this genome's matching genes.

1. Phosphoribosyladenosine Triphosphate:Pyrophosphate Phosphoribosyltransferase, EC 2.4.2.17
   ATP + PRPP -> PPi + H+ + Phosphoribosyl-ATP  (cytosol)
   Genes: rob:CK5_26340 or rob:CK5_26330

2. Phosphoribosyl-Atp Pyrophosphatase, EC 3.6.1.31
   Phosphoribosyl-ATP + H2O -> Phosphoribosyl-AMP + PPi + 2 H+  (cytosol)
   Genes: rob:CK5_26370

3. 1-(5-phospho-D-ribosyl)-AMP 1,6-hydrolase, EC 3.5.4.19
   H2O + Phosphoribosyl-AMP <-> phosphoribosylformiminoaicar-phosphate  (cytosol)
   Genes: rob:CK5_26370

4. 1-(5-Phosphoribosyl)-5-[(5-Phosphoribosylamino)Methylideneamino]Imidazole-4-Carboxamide Ketol-Isomerase, EC 5.3.1.16
   phosphoribosylformiminoaicar-phosphate <-> phosphoribulosylformimino-AICAR-phosphate  (cytosol)
   Genes: rob:CK5_15420

5. GLUTAMIDOTRANS-RXN, EC 2.4.2.-, 4.1.3.-, 4.3.2.10
   L-Glutamine + phosphoribulosylformimino-AICAR-phosphate -> L-Glutamate + H+ + D-erythro-imidazol-glycerol-phosphate + AICAR  (cytosol)
   Genes: rob:CK5_23480 or rob:CK5_23490

6. 5-Amino-2-oxopentanoate:2-oxoglutarate aminotransferase, EC 2.6.1.9
   L-Glutamate + imidazole acetol-phosphate <-> L-histidinol-phosphate + 2-Oxoglutarate  (cytosol)
   Genes: rob:CK5_16760

7. HISTIDPHOS-RXN, EC 3.1.3.15
   H2O + L-histidinol-phosphate -> Phosphate + L-Histidinol  (cytosol)
   Genes: rob:CK5_07070 or acel:acsn021_23950

8. Histidinol dehydrogenase, EC 1.1.1.23
   L-Histidinol + NAD <-> NADH + H+ + L-Histidinal  (cytosol)
   Genes: rob:CK5_26350

9. Histidinal dehydrogenase, EC 1.1.1.23
   L-Histidinal + H2O + NAD <-> L-Histidine + NADH + 2 H+  (cytosol)
   Genes: rob:CK5_26350

10. D-erythro-1-(Imidazol-4-yl)glycerol 3-phosphate hydro-lyase, EC 4.2.1.19
   D-erythro-imidazol-glycerol-phosphate -> imidazole acetol-phosphate + H2O  (cytosol)
   Genes: rob:CK5_26360

11. Imidazole acetaldehyde:NAD+ oxidoreductase, EC 1.2.1.3
   Imidazole acetaldehyde + H2O + NAD <-> 4-Imidazoleacetate + NADH + 2 H+  (cytosol)
   Genes: rob:CK5_25220 or rum:CK1_37570